Folate metabolism in Acinetobacter baumannii ABNIH18
Subsystem of AGORA2 Acinetobacter baumannii ABNIH18, a genome-scale metabolic model of Acinetobacter baumannii ABNIH18, version 2.01. It holds 24 reactions and 21 genes.

1. 4-amino-4-deoxychorismate synthase, EC 2.6.1.85
   chorismate + L-glutamine → 4-amino-4-deoxychorismate + L-glutamate  (cytosol)
   Genes: 1094482.3.2725_21.peg or 1094482.3.3566_22.peg
   MetaNetX MNXR30623

2. 4-aminobenzoate synthase, EC 4.1.3.38
   4-amino-4-deoxychorismate → 4-Aminobenzoate + H+ + Pyruvate  (cytosol)
   Genes: 1094482.3.836.peg
   MetaNetX MNXR467

3. dihydropteroate synthase, EC 2.5.1.15
   2-Amino-4-hydroxy-6-hydroxymethyl-7,8-dihydropteridine + 4-Aminobenzoate → Dihydropteroate + H2O  (cytosol)
   Genes: ABNIH18_RS31980
   MetaNetX MNXR1587

4. dihydrofolate synthase, EC 6.3.2.12
   ATP + Dihydropteroate + L-glutamate → ADP + 7,8-Dihydrofolate + H+ + phosphate  (cytosol)
   Genes: 1094482.3.2246_11_19.peg
   MetaNetX MNXR32670

5. dihydrofolate reductase, EC 1.5.1.3
   7,8-Dihydrofolate + NADP+ ⇌ Folate + NADPH  (cytosol)
   Genes: ABNIH18_RS28655
   MetaNetX MNXR2269

6. Dihydrofolate Reductase, EC 1.5.1.3
   7,8-Dihydrofolate + H+ + NADPH ⇌ NADP+ + 5,6,7,8-Tetrahydrofolate  (cytosol)
   Genes: 1094482.3.1310_12.peg or 1094482.3.1626_12.peg
   Rhea 15012; KEGG R00939; MetaNetX MNXR97401

7. TetrahydrofolateL-glutamate gamma-ligase (ADP-forming), EC 6.3.2.17
   ATP + L-glutamate + 5,6,7,8-Tetrahydrofolate → ADP + H+ + phosphate + Tetrahydrofolyl-[Glu](2)  (cytosol)
   Genes: 1094482.3.2246_11_19.peg
   MetaNetX MNXR82872

8. dihydropteroate synthase, EC 2.5.1.15
   2-Amino-4-hydroxy-6-hydroxymethyl-7,8-dihydropteridine diphosphate + 4-Aminobenzoate → Dihydropteroate + Diphosphate  (cytosol)
   Genes: 1094482.3.2322.peg
   MetaNetX MNXR69004

9. Folylpolyglutamate Synthetase (10Fthf), EC 6.3.2.17
   10-Formyltetrahydrofolate + ATP + 4 L-glutamate → 10-formyltetrahydrofolate-[Glu](5) + ADP + 3 H2O + H+ + phosphate  (cytosol)
   Genes: ABNIH18_RS31610 and ABNIH18_RS31610
   MetaNetX MNXR81305

10. alkaline phosphatase (Dihydroneopterin), EC 3.1.3.1
   7,8-dihydroneopterin 3-triphosphate(4-) + 3 H2O → Dihydroneopterin + 2 H+ + 3 phosphate  (cytosol)
   Genes: ABNIH18_RS28620
   MetaNetX MNXR603

11. dihydroneopterin aldolase, EC 4.1.2.25
   Dihydroneopterin → 2-Amino-4-hydroxy-6-hydroxymethyl-7,8-dihydropteridine + glycolaldehyde  (cytosol)
   Genes: 1094482.3.2041_7.peg
   MetaNetX MNXR1567

12. 2-amino-4-hydroxy-6-hydroxymethyldihydropteridine diphosphokinase, EC 2.7.6.3
   2-Amino-4-hydroxy-6-hydroxymethyl-7,8-dihydropteridine + ATP → 2-Amino-4-hydroxy-6-hydroxymethyl-7,8-dihydropteridine diphosphate + AMP + H+  (cytosol)
   Genes: 1094482.3.1066.peg or 1094482.3.2040.peg
   MetaNetX MNXR55638

13. Meso-diaminopimelate D-dehydrogenase, EC 1.4.1.16
   meso-2,6-Diaminoheptanedioate + H2O + NADP+ ⇌ H+ + L-2-Amino-6-oxopimelate + NADPH + Ammonium  (cytosol)
   Genes: 1094482.3.1801.peg
   MetaNetX MNXR93769

14. Dihydroneopterin triphosphate pyrophosphatase, EC 3.6.1.-
   7,8-dihydroneopterin 3-triphosphate(4-) + H2O → Dihydroneopterin monophosphate + H+ + Diphosphate  (cytosol)
   MetaNetX MNXR1717

15. Dihydroneopterin monophosphate dephosphorylase, EC 3.6.1.-
   Dihydroneopterin monophosphate + H2O → Dihydroneopterin + phosphate  (cytosol)
   MetaNetX MNXR1716

16. 5-Formethyltetrahydrofolate Cyclo-Ligase, EC 6.3.3.2
   5-formyltetrahydrofolate(2-) + ATP → ADP + 5,10-Methenyltetrahydrofolate + phosphate  (cytosol)
   Genes: ABNIH18_RS30310
   Rhea 10491; KEGG R02301; MetaNetX MNXR99668

17. Methenyltetrahydrofolate Cyclohydrolase, EC 3.5.4.9
   H2O + 5,10-Methenyltetrahydrofolate ⇌ 10-Formyltetrahydrofolate + H+  (cytosol)
   Genes: ABNIH18_RS31960 and ABNIH18_RS31960
   Rhea 23703; KEGG R01655; MetaNetX MNXR101748

18. formyltetrahydrofolate deformylase, EC 3.5.1.10
   10-Formyltetrahydrofolate + H2O → Formate + H+ + 5,6,7,8-Tetrahydrofolate  (cytosol)
   Genes: ABNIH18_RS28685
   MetaNetX MNXR2317

19. Methylenetetrahydrofolate Dehydrogenase (NADP), EC 1.5.1.5
   5,10-Methylenetetrahydrofolate + NADP+ ⇌ 5,10-Methenyltetrahydrofolate + NADPH  (cytosol)
   Genes: ABNIH18_RS31960 and ABNIH18_RS31960
   Rhea 22815; KEGG R01220; MetaNetX MNXR101749

20. methylenetetrahydrofolate reductase NADPH2, EC 1.5.1.20
   5-Methyltetrahydrofolate + NADP+ ⇌ 2 H+ + 5,10-Methylenetetrahydrofolate + NADPH  (cytosol)
   Genes: ABNIH18_RS32615 or ABNIH18_RS20790
   MetaNetX MNXR3645

21. GTP 7, 8-8, 9-Dihydrolase, EC 3.5.4.16
   GTP + H2O → Formamidopyrimidine nucleoside triphosphate  (cytosol)
   Genes: ABNIH18_RS33830
   MetaNetX MNXR2834

22. Formamidopyrimidine Nucleoside Triphosphate 7, 8-8, 9-Dihydrolase, EC 3.5.4.16
   Formamidopyrimidine nucleoside triphosphate + H2O → 2,5-Diaminopyrimidine nucleoside triphosphate + Formate + H+  (cytosol)
   Genes: ABNIH18_RS33830
   MetaNetX MNXR85297

23. GTP 7, 8-8, 9-Dihydrolase, EC 3.5.4.16
   2,5-Diaminopyrimidine nucleoside triphosphate → 2,5-Diamino-6-(5-triphosphoryl-3,4-trihydroxy-2-oxopentyl)- amino-4-oxopyrimidine  (cytosol)
   Genes: ABNIH18_RS33830
   MetaNetX MNXR74388

24. 2-Amino-4-Hydroxy-6- (Erythro-1, 2, 3-Trihydroxypropyl) Dihydropteridine Triphosphate 7, 8-8, 9-Dihydrolase, EC 3.5.4.16
   7,8-dihydroneopterin 3-triphosphate(4-) + H2O → 2,5-Diamino-6-(5-triphosphoryl-3,4-trihydroxy-2-oxopentyl)- amino-4-oxopyrimidine  (cytosol)
   Genes: ABNIH18_RS33830
   MetaNetX MNXR74304